AGORA2 Klebsiella pneumoniae KCTC 2242: Peptide metabolism
Organism: Klebsiella pneumoniae KCTC 2242
18 reactions and 8 genes.
Reactions are grouped by the subsystem they have in other AGORA2 strains.

1. Hydrolysis of L-alanyl-L-aspartate, EC 3.4.11.23
   L-alanyl-L-aspartate + H2O <-> L-alanine + L-aspartate  (cytoplasm)
   Genes: KPN2242_RS03560 or KPN2242_RS11795 or KPN2242_RS01510 or KPN2242_RS08315 or KPN2242_RS03905 or KPN2242_RS07540 or KPN2242_RS18125 or WP_002913953.1 or KPN2242_RS07540
   MetaNetX MNXR63966

2. Hydrolysis of L-alanyl-L-glutamine, EC 3.4.11.23
   L-alanyl-L-glutamine + H2O <-> L-alanine + L-glutamine  (cytoplasm)
   Genes: KPN2242_RS03560 or KPN2242_RS11795 or KPN2242_RS01510 or KPN2242_RS08315 or KPN2242_RS03905 or KPN2242_RS07540 or KPN2242_RS18125 or WP_002913953.1 or KPN2242_RS07540
   MetaNetX MNXR63967

3. Hydrolysis of L-alanyl-L-glutamate, EC 3.4.11.23
   L-alanyl-L-glutamate + H2O <-> L-alanine + L-glutamate  (cytoplasm)
   Genes: KPN2242_RS03560 or KPN2242_RS11795 or KPN2242_RS01510 or KPN2242_RS08315 or KPN2242_RS03905 or KPN2242_RS07540 or KPN2242_RS18125 or WP_002913953.1 or KPN2242_RS07540
   MetaNetX MNXR46338

4. Hydrolysis of L-alanylglycine, EC 3.4.11.23
   L-alanylglycine + H2O <-> L-alanine + Glycine  (cytoplasm)
   Genes: KPN2242_RS11795 or KPN2242_RS03560 or KPN2242_RS01510 or KPN2242_RS08315 or KPN2242_RS03905 or KPN2242_RS07540 or WP_002913953.1 or KPN2242_RS18125 or KPN2242_RS07540
   MetaNetX MNXR63968

5. Hydrolysis of L-alanyl-L-histidine, EC 3.4.11.23
   L-alanyl-L-histidine + H2O <-> L-alanine + L-histidine  (cytoplasm)
   Genes: KPN2242_RS11795 or KPN2242_RS03560 or KPN2242_RS01510 or KPN2242_RS08315 or KPN2242_RS03905 or KPN2242_RS07540 or KPN2242_RS18125 or WP_002913953.1 or KPN2242_RS07540
   MetaNetX MNXR63969

6. Hydrolysis of L-alanyl-L-leucine, EC 3.4.11.23
   L-alanyl-L-leucine + H2O <-> L-alanine + L-leucine  (cytoplasm)
   Genes: KPN2242_RS11795 or KPN2242_RS03560 or KPN2242_RS01510 or KPN2242_RS08315 or KPN2242_RS03905 or KPN2242_RS07540 or WP_002913953.1 or KPN2242_RS18125 or KPN2242_RS07540
   MetaNetX MNXR14387

7. Hydrolysis of L-alanyl-L-threonine, EC 3.4.11.23
   L-alanyl-L-threonine + H2O <-> L-alanine + L-threonine  (cytoplasm)
   Genes: KPN2242_RS11795 or KPN2242_RS03560 or KPN2242_RS01510 or KPN2242_RS08315 or KPN2242_RS03905 or KPN2242_RS07540 or WP_002913953.1 or KPN2242_RS18125 or KPN2242_RS07540
   MetaNetX MNXR80879

8. Hydrolysis of L-methionyl-L-alanine, EC 3.4.11.23
   H2O + L-methionyl-L-alanine <-> L-alanine + L-methionine  (cytoplasm)
   Genes: KPN2242_RS11795 or KPN2242_RS03560 or KPN2242_RS01510 or KPN2242_RS08315 or KPN2242_RS03905 or KPN2242_RS07540 or KPN2242_RS18125 or WP_002913953.1 or KPN2242_RS07540
   MetaNetX MNXR80876

9. Hydrolysis of Glycyl-L-methionine, EC 3.4.11.23
   Glycyl-L-methionine + H2O <-> Glycine + L-methionine  (cytoplasm)
   Genes: KPN2242_RS03560 or KPN2242_RS11795 or KPN2242_RS01510 or KPN2242_RS08315 or KPN2242_RS03905 or KPN2242_RS07540 or KPN2242_RS18125 or WP_002913953.1 or KPN2242_RS07540
   MetaNetX MNXR63965

10. Hydrolysis of Glycyl-L-asparagine, EC 3.4.11.23
   Glycyl-L-asparagine + H2O <-> L-asparagine + Glycine  (cytoplasm)
   Genes: KPN2242_RS11795 or KPN2242_RS03560 or KPN2242_RS01510 or KPN2242_RS08315 or KPN2242_RS03905 or KPN2242_RS07540 or KPN2242_RS18125 or WP_002913953.1 or KPN2242_RS07540
   MetaNetX MNXR63971

11. Hydrolysis of Glycyl-L-aspartate, EC 3.4.11.23
   Glycyl-L-aspartate + H2O <-> L-aspartate + Glycine  (cytoplasm)
   Genes: KPN2242_RS11795 or KPN2242_RS03560 or KPN2242_RS01510 or KPN2242_RS08315 or KPN2242_RS03905 or KPN2242_RS07540 or KPN2242_RS18125 or WP_002913953.1 or KPN2242_RS07540
   MetaNetX MNXR63975

12. Hydrolysis of Glycyl-L-glutamine, EC 3.4.11.23
   Glycyl-L-glutamine + H2O <-> L-glutamine + Glycine  (cytoplasm)
   Genes: KPN2242_RS11795 or KPN2242_RS03560 or KPN2242_RS01510 or KPN2242_RS08315 or KPN2242_RS03905 or KPN2242_RS07540 or KPN2242_RS18125 or WP_002913953.1 or KPN2242_RS07540
   MetaNetX MNXR63972

13. Hydrolysis of Glycyl-L-glutamate, EC 3.4.11.23
   Glycyl-L-glutamate + H2O <-> L-glutamate + Glycine  (cytoplasm)
   Genes: KPN2242_RS03560 or KPN2242_RS11795 or KPN2242_RS01510 or KPN2242_RS08315 or KPN2242_RS03905 or KPN2242_RS07540 or KPN2242_RS18125 or WP_002913953.1 or KPN2242_RS07540
   MetaNetX MNXR63973

14. Hydrolysis of Glycylleucine, EC 3.4.11.2
   Glycylleucine + H2O <-> Glycine + L-leucine  (cytoplasm)
   Genes: KPN2242_RS11795 or KPN2242_RS03560 or KPN2242_RS01510 or KPN2242_RS08315 or KPN2242_RS03905 or KPN2242_RS07540 or KPN2242_RS18125 or WP_002913953.1 or KPN2242_RS07540
   MetaNetX MNXR100349

15. Hydrolysis of Glycylphenylalanine, EC 3.4.11.2
   Glycylphenylalanine + H2O <-> Glycine + L-phenylalanine  (cytoplasm)
   Genes: KPN2242_RS11795 or KPN2242_RS03560 or KPN2242_RS01510 or KPN2242_RS08315 or KPN2242_RS03905 or KPN2242_RS07540 or KPN2242_RS18125 or WP_002913953.1 or KPN2242_RS07540
   MetaNetX MNXR100357

16. Hydrolysis of Prolylglycine, EC 3.4.13.18
   Glycylproline + H2O <-> Glycine + L-proline  (cytoplasm)
   Genes: KPN2242_RS11795 or KPN2242_RS03560 or KPN2242_RS01510 or KPN2242_RS08315 or KPN2242_RS03905 or KPN2242_RS07540 or WP_002913953.1 or KPN2242_RS18125 or KPN2242_RS07540
   MetaNetX MNXR100360

17. Hydrolysis of Glycyl-L-tyrosine, EC 3.4.11.23
   Glycyl-L-tyrosine + H2O <-> Glycine + L-tyrosine  (cytoplasm)
   Genes: KPN2242_RS03560 or KPN2242_RS11795 or KPN2242_RS01510 or KPN2242_RS08315 or KPN2242_RS03905 or KPN2242_RS07540 or WP_002913953.1 or KPN2242_RS18125 or KPN2242_RS07540
   MetaNetX MNXR29607

18. Gly-Cys aminopeptidase
   Gly-Cys + H2O -> L-cysteine + Glycine  (cytoplasm)
   Genes: KPN2242_RS11795 or KPN2242_RS03560 or KPN2242_RS01510 or KPN2242_RS08315 or KPN2242_RS03905 or KPN2242_RS07540 or WP_002913953.1 or KPN2242_RS18125 or KPN2242_RS07540
   MetaNetX MNXR29604